Reactions with no subsystem in Zea mays (part 75 of 94)
Subsystem of v1 (niazchebuet/mazie_CH), a genome-scale metabolic model of Zea mays. It holds 2256 reactions and 3193 genes.

- H2O + Ubiquitin C-Terminal Thiolester ⇌ Thiols + Ubiquitin in the  Mesophyll cytosol. MR00908[d], encoded by LOC100383051 or GRMZM2G180166 or LOC100383051 or GRMZM2G089565 or LOC100383051 or LOC103638897 or LOC100383051 or wtf1 or LOC100383051 or LOC103633059 or LOC100383051 or LOC100276565 or LOC100383051 or LOC100278528 or LOC100383051 or LOC100279021 or LOC100383051 or LOC100304335 or LOC100383051 or LOC100279310 or LOC100383051 or LOC100273091 or LOC100383051 or LOC103643378 or LOC100383051 or LOC100280096 or LOC100383051 or LOC100275356 or LOC100383051 or LOC100383306 or LOC100383051 or LOC100383306 or LOC100383051 or GRMZM2G036186 or LOC100383051 or LOC100282795 or LOC100383051 or LOC100191221 or LOC100383051 or LOC103637980 or LOC100383051 or AC149810.2_FGP003 or LOC100383051 or LOC100194097 or LOC100383051 or LOC100383086 or LOC100383051 or LOC103635830 or LOC100383051 or GRMZM2G028733 or LOC100383051 or LOC100384307 or LOC100383051 or LOC100193936 or LOC100383051 or GRMZM2G415790 or LOC100383051 or LOC100285328 or LOC100383051 or LOC103634170 or LOC100383051 or LOC103633533 or LOC100383051 or LOC103628953 or LOC100383051 or LOC103629692 or LOC100383051 or GRMZM2G138165 or LOC100383051 or LOC100285671 or LOC100383051 or LOC103626998 or LOC100383051 or LOC100194291 or LOC100383051 or LOC100381623 or LOC100383051 or LOC103627580 or LOC100383051 or LOC100382000 or LOC100383051 or LOC103653200 or LOC100383051 or AC202707.3_FGP002 or LOC100383051 or LOC100272329 or LOC100383051 or LOC103653937 or LOC100383051 or LOC100381748 or LOC100383051 or GRMZM2G418232 or LOC100383051 or LOC103654750 or LOC100383051 or LOC103650275 or LOC100383051 or LOC100194235 or LOC100383051 or LOC103651156 or LOC100383051 or LOC100282385 or LOC100383051 or LOC103645851 or LOC100383051 or GRMZM2G362778 or LOC100383051 or LOC100304268 or LOC100383051 or LOC100193497 or LOC100383051 or LOC103646933 or LOC100383051 or LOC103647570 or LOC100383051 or LOC103647570 or LOC100383051 or LOC100384703 or LOC100383051 or LOC100383827 or LOC100383051 or LOC100274180 or LOC100383051 or LOC100274352 or LOC100383051 or LOC100216580 or LOC100383051 or GRMZM2G043542 or LOC100383051 or LOC103638427 or LOC100383051 or LOC103642794 or LOC100383051 or LOC103643160 or LOC100383051 or LOC100191319 or GRMZM2G180166 or GRMZM2G089565 or GRMZM2G180166 or LOC103638897 or GRMZM2G180166 or wtf1 or GRMZM2G180166 or LOC103633059 or GRMZM2G180166 or LOC100276565 or GRMZM2G180166 or LOC100278528 or GRMZM2G180166 or LOC100279021 or GRMZM2G180166 or LOC100304335 or GRMZM2G180166 or LOC100279310 or GRMZM2G180166 or LOC100273091 or GRMZM2G180166 or LOC103643378 or GRMZM2G180166 or LOC100280096 or GRMZM2G180166 or LOC100275356 or GRMZM2G180166 or LOC100383306 or GRMZM2G180166 or LOC100383306 or GRMZM2G180166 or GRMZM2G036186 or GRMZM2G180166 or LOC100282795 or GRMZM2G180166 or LOC100191221 or GRMZM2G180166 or LOC103637980 or GRMZM2G180166 or AC149810.2_FGP003 or GRMZM2G180166 or LOC100194097 or GRMZM2G180166 or LOC100383086 or GRMZM2G180166 or LOC103635830 or GRMZM2G180166 or GRMZM2G028733 or GRMZM2G180166 or LOC100384307 or GRMZM2G180166 or LOC100193936 or GRMZM2G180166 or GRMZM2G415790 or GRMZM2G180166 or LOC100285328 or GRMZM2G180166 or LOC103634170 or GRMZM2G180166 or LOC103633533 or GRMZM2G180166 or LOC103628953 or GRMZM2G180166 or LOC103629692 or GRMZM2G180166 or GRMZM2G138165 or GRMZM2G180166 or LOC100285671 or GRMZM2G180166 or LOC103626998 or GRMZM2G180166 or LOC100194291 or GRMZM2G180166 or LOC100381623 or GRMZM2G180166 or LOC103627580 or GRMZM2G180166 or LOC100382000 or GRMZM2G180166 or LOC103653200 or GRMZM2G180166 or AC202707.3_FGP002 or GRMZM2G180166 or LOC100272329 or GRMZM2G180166 or LOC103653937 or GRMZM2G180166 or LOC100381748 or GRMZM2G180166 or GRMZM2G418232 or GRMZM2G180166 or LOC103654750 or GRMZM2G180166 or LOC103650275 or GRMZM2G180166 or LOC100194235 or GRMZM2G180166 or LOC103651156 or GRMZM2G180166 or LOC100282385 or GRMZM2G180166 or LOC103645851 or GRMZM2G180166 or GRMZM2G362778 or GRMZM2G180166 or LOC100304268 or GRMZM2G180166 or LOC100193497 or GRMZM2G180166 or LOC103646933 or GRMZM2G180166 or LOC103647570 or GRMZM2G180166 or LOC103647570 or GRMZM2G180166 or LOC100384703 or GRMZM2G180166 or LOC100383827 or GRMZM2G180166 or LOC100274180 or GRMZM2G180166 or LOC100274352 or GRMZM2G180166 or LOC100216580 or GRMZM2G180166 or GRMZM2G043542 or GRMZM2G180166 or LOC103638427 or GRMZM2G180166 or LOC103642794 or GRMZM2G180166 or LOC103643160 or GRMZM2G180166 or LOC100191319 or GRMZM2G089565 or LOC103638897 or GRMZM2G089565 or wtf1 or GRMZM2G089565 or LOC103633059 or GRMZM2G089565 or LOC100276565 or GRMZM2G089565 or LOC100278528 or GRMZM2G089565 or LOC100279021 or GRMZM2G089565 or LOC100304335 or GRMZM2G089565 or LOC100279310 or GRMZM2G089565 or LOC100273091 or GRMZM2G089565 or LOC103643378 or GRMZM2G089565 or LOC100280096 or GRMZM2G089565 or LOC100275356 or GRMZM2G089565 or LOC100383306 or GRMZM2G089565 or LOC100383306 or GRMZM2G089565 or GRMZM2G036186 or GRMZM2G089565 or LOC100282795 or GRMZM2G089565 or LOC100191221 or GRMZM2G089565 or LOC103637980 or GRMZM2G089565 or AC149810.2_FGP003 or GRMZM2G089565 or LOC100194097 or GRMZM2G089565 or LOC100383086 or GRMZM2G089565 or LOC103635830 or GRMZM2G089565 or GRMZM2G028733 or GRMZM2G089565 or LOC100384307 or GRMZM2G089565 or LOC100193936 or GRMZM2G089565 or GRMZM2G415790 or GRMZM2G089565 or LOC100285328 or GRMZM2G089565 or LOC103634170 or GRMZM2G089565 or LOC103633533 or GRMZM2G089565 or LOC103628953 or GRMZM2G089565 or LOC103629692 or GRMZM2G089565 or GRMZM2G138165 or GRMZM2G089565 or LOC100285671 or GRMZM2G089565 or LOC103626998 or GRMZM2G089565 or LOC100194291 or GRMZM2G089565 or LOC100381623 or GRMZM2G089565 or LOC103627580 or GRMZM2G089565 or LOC100382000 or GRMZM2G089565 or LOC103653200 or GRMZM2G089565 or AC202707.3_FGP002 or GRMZM2G089565 or LOC100272329 or GRMZM2G089565 or LOC103653937 or GRMZM2G089565 or LOC100381748 or GRMZM2G089565 or GRMZM2G418232 or GRMZM2G089565 or LOC103654750 or GRMZM2G089565 or LOC103650275 or GRMZM2G089565 or LOC100194235 or GRMZM2G089565 or LOC103651156 or GRMZM2G089565 or LOC100282385 or GRMZM2G089565 or LOC103645851 or GRMZM2G089565 or GRMZM2G362778 or GRMZM2G089565 or LOC100304268 or GRMZM2G089565 or LOC100193497 or GRMZM2G089565 or LOC103646933 or GRMZM2G089565 or LOC103647570 or GRMZM2G089565 or LOC103647570 or GRMZM2G089565 or LOC100384703 or GRMZM2G089565 or LOC100383827 or GRMZM2G089565 or LOC100274180 or GRMZM2G089565 or LOC100274352 or GRMZM2G089565 or LOC100216580 or GRMZM2G089565 or GRMZM2G043542 or GRMZM2G089565 or LOC103638427 or GRMZM2G089565 or LOC103642794 or GRMZM2G089565 or LOC103643160 or GRMZM2G089565 or LOC100191319 or LOC103638897 or wtf1 or LOC103638897 or LOC103633059 or LOC103638897 or LOC100276565 or LOC103638897 or LOC100278528 or LOC103638897 or LOC100279021 or LOC103638897 or LOC100304335 or LOC103638897 or LOC100279310 or LOC103638897 or LOC100273091 or LOC103638897 or LOC103643378 or LOC103638897 or LOC100280096 or LOC103638897 or LOC100275356 or LOC103638897 or LOC100383306 or LOC103638897 or LOC100383306 or LOC103638897 or GRMZM2G036186 or LOC103638897 or LOC100282795 or LOC103638897 or LOC100191221 or LOC103638897 or LOC103637980 or LOC103638897 or AC149810.2_FGP003 or LOC103638897 or LOC100194097 or LOC103638897 or LOC100383086 or LOC103638897 or LOC103635830 or LOC103638897 or GRMZM2G028733 or LOC103638897 or LOC100384307 or LOC103638897 or LOC100193936 or LOC103638897 or GRMZM2G415790 or LOC103638897 or LOC100285328 or LOC103638897 or LOC103634170 or LOC103638897 or LOC103633533 or LOC103638897 or LOC103628953 or LOC103638897 or LOC103629692 or LOC103638897 or GRMZM2G138165 or LOC103638897 or LOC100285671 or LOC103638897 or LOC103626998 or LOC103638897 or LOC100194291 or LOC103638897 or LOC100381623 or LOC103638897 or LOC103627580 or LOC103638897 or LOC100382000 or LOC103638897 or LOC103653200 or LOC103638897 or AC202707.3_FGP002 or LOC103638897 or LOC100272329 or LOC103638897 or LOC103653937 or LOC103638897 or LOC100381748 or LOC103638897 or GRMZM2G418232 or LOC103638897 or LOC103654750 or LOC103638897 or LOC103650275 or LOC103638897 or LOC100194235 or LOC103638897 or LOC103651156 or LOC103638897 or LOC100282385 or LOC103638897 or LOC103645851 or LOC103638897 or GRMZM2G362778 or LOC103638897 or LOC100304268 or LOC103638897 or LOC100193497 or LOC103638897 or LOC103646933 or LOC103638897 or LOC103647570 or LOC103638897 or LOC103647570 or LOC103638897 or LOC100384703 or LOC103638897 or LOC100383827 or LOC103638897 or LOC100274180 or LOC103638897 or LOC100274352 or LOC103638897 or LOC100216580 or LOC103638897 or GRMZM2G043542 or LOC103638897 or LOC103638427 or LOC103638897 or LOC103642794 or LOC103638897 or LOC103643160 or LOC103638897 or LOC100191319 or wtf1 or LOC103633059 or wtf1 or LOC100276565 or wtf1 or LOC100278528 or wtf1 or LOC100279021 or wtf1 or LOC100304335 or wtf1 or LOC100279310 or wtf1 or LOC100273091 or wtf1 or LOC103643378 or wtf1 or LOC100280096 or wtf1 or LOC100275356 or wtf1 or LOC100383306 or wtf1 or LOC100383306 or wtf1 or GRMZM2G036186 or wtf1 or LOC100282795 or wtf1 or LOC100191221 or wtf1 or LOC103637980 or wtf1 or AC149810.2_FGP003 or wtf1 or LOC100194097 or wtf1 or LOC100383086 or wtf1 or LOC103635830 or wtf1 or GRMZM2G028733 or wtf1 or LOC100384307 or wtf1 or LOC100193936 or wtf1 or GRMZM2G415790 or wtf1 or LOC100285328 or wtf1 or LOC103634170 or wtf1 or LOC103633533 or wtf1 or LOC103628953 or wtf1 or LOC103629692 or wtf1 or GRMZM2G138165 or wtf1 or LOC100285671 or wtf1 or LOC103626998 or wtf1 or LOC100194291 or wtf1 or LOC100381623 or wtf1 or LOC103627580 or wtf1 or LOC100382000 or wtf1 or LOC103653200 or wtf1 or AC202707.3_FGP002 or wtf1 or LOC100272329 or wtf1 or LOC103653937 or wtf1 or LOC100381748 or wtf1 or GRMZM2G418232 or wtf1 or LOC103654750 or wtf1 or LOC103650275 or wtf1 or LOC100194235 or wtf1 or LOC103651156 or wtf1 or LOC100282385 or wtf1 or LOC103645851 or wtf1 or GRMZM2G362778 or wtf1 or LOC100304268 or wtf1 or LOC100193497 or wtf1 or LOC103646933 or wtf1 or LOC103647570 or wtf1 or LOC103647570 or wtf1 or LOC100384703 or wtf1 or LOC100383827 or wtf1 or LOC100274180 or wtf1 or LOC100274352 or wtf1 or LOC100216580 or wtf1 or GRMZM2G043542 or wtf1 or LOC103638427 or wtf1 or LOC103642794 or wtf1 or LOC103643160 or wtf1 or LOC100191319 or LOC103633059 or LOC100276565 or LOC103633059 or LOC100278528 or LOC103633059 or LOC100279021 or LOC103633059 or LOC100304335 or LOC103633059 or LOC100279310 or LOC103633059 or LOC100273091 or LOC103633059 or LOC103643378 or LOC103633059 or LOC100280096 or LOC103633059 or LOC100275356 or LOC103633059 or LOC100383306 or LOC103633059 or LOC100383306 or LOC103633059 or GRMZM2G036186 or LOC103633059 or LOC100282795 or LOC103633059 or LOC100191221 or LOC103633059 or LOC103637980 or LOC103633059 or AC149810.2_FGP003 or LOC103633059 or LOC100194097 or LOC103633059 or LOC100383086 or LOC103633059 or LOC103635830 or LOC103633059 or GRMZM2G028733 or LOC103633059 or LOC100384307 or LOC103633059 or LOC100193936 or LOC103633059 or GRMZM2G415790 or LOC103633059 or LOC100285328 or LOC103633059 or LOC103634170 or LOC103633059 or LOC103633533 or LOC103633059 or LOC103628953 or LOC103633059 or LOC103629692 or LOC103633059 or GRMZM2G138165 or LOC103633059 or LOC100285671 or LOC103633059 or LOC103626998 or LOC103633059 or LOC100194291 or LOC103633059 or LOC100381623 or LOC103633059 or LOC103627580 or LOC103633059 or LOC100382000 or LOC103633059 or LOC103653200 or LOC103633059 or AC202707.3_FGP002 or LOC103633059 or LOC100272329 or LOC103633059 or LOC103653937 or LOC103633059 or LOC100381748 or LOC103633059 or GRMZM2G418232 or LOC103633059 or LOC103654750 or LOC103633059 or LOC103650275 or LOC103633059 or LOC100194235 or LOC103633059 or LOC103651156 or LOC103633059 or LOC100282385 or LOC103633059 or LOC103645851 or LOC103633059 or GRMZM2G362778 or LOC103633059 or LOC100304268 or LOC103633059 or LOC100193497 or LOC103633059 or LOC103646933 or LOC103633059 or LOC103647570 or LOC103633059 or LOC103647570 or LOC103633059 or LOC100384703 or LOC103633059 or LOC100383827 or LOC103633059 or LOC100274180 or LOC103633059 or LOC100274352 or LOC103633059 or LOC100216580 or LOC103633059 or GRMZM2G043542 or LOC103633059 or LOC103638427 or LOC103633059 or LOC103642794 or LOC103633059 or LOC103643160 or LOC103633059 or LOC100191319 or LOC100276565 or LOC100278528 or LOC100276565 or LOC100279021 or LOC100276565 or LOC100304335 or LOC100276565 or LOC100279310 or LOC100276565 or LOC100273091 or LOC100276565 or LOC103643378 or LOC100276565 or LOC100280096 or LOC100276565 or LOC100275356 or LOC100276565 or LOC100383306 or LOC100276565 or LOC100383306 or LOC100276565 or GRMZM2G036186 or LOC100276565 or LOC100282795 or LOC100276565 or LOC100191221 or LOC100276565 or LOC103637980 or LOC100276565 or AC149810.2_FGP003 or LOC100276565 or LOC100194097 or LOC100276565 or LOC100383086 or LOC100276565 or LOC103635830 or LOC100276565 or GRMZM2G028733 or LOC100276565 or LOC100384307 or LOC100276565 or LOC100193936 or LOC100276565 or GRMZM2G415790 or LOC100276565 or LOC100285328 or LOC100276565 or LOC103634170 or LOC100276565 or LOC103633533 or LOC100276565 or LOC103628953 or LOC100276565 or LOC103629692 or LOC100276565 or GRMZM2G138165 or LOC100276565 or LOC100285671 or LOC100276565 or LOC103626998 or LOC100276565 or LOC100194291 or LOC100276565 or LOC100381623 or LOC100276565 or LOC103627580 or LOC100276565 or LOC100382000 or LOC100276565 or LOC103653200 or LOC100276565 or AC202707.3_FGP002 or LOC100276565 or LOC100272329 or LOC100276565 or LOC103653937 or LOC100276565 or LOC100381748 or LOC100276565 or GRMZM2G418232 or LOC100276565 or LOC103654750 or LOC100276565 or LOC103650275 or LOC100276565 or LOC100194235 or LOC100276565 or LOC103651156 or LOC100276565 or LOC100282385 or LOC100276565 or LOC103645851 or LOC100276565 or GRMZM2G362778 or LOC100276565 or LOC100304268 or LOC100276565 or LOC100193497 or LOC100276565 or LOC103646933 or LOC100276565 or LOC103647570 or LOC100276565 or LOC103647570 or LOC100276565 or LOC100384703 or LOC100276565 or LOC100383827 or LOC100276565 or LOC100274180 or LOC100276565 or LOC100274352 or LOC100276565 or LOC100216580 or LOC100276565 or GRMZM2G043542 or LOC100276565 or LOC103638427 or LOC100276565 or LOC103642794 or LOC100276565 or LOC103643160 or LOC100276565 or LOC100191319 or LOC100278528 or LOC100279021 or LOC100278528 or LOC100304335 or LOC100278528 or LOC100279310 or LOC100278528 or LOC100273091 or LOC100278528 or LOC103643378 or LOC100278528 or LOC100280096 or LOC100278528 or LOC100275356 or LOC100278528 or LOC100383306 or LOC100278528 or LOC100383306 or LOC100278528 or GRMZM2G036186 or LOC100278528 or LOC100282795 or LOC100278528 or LOC100191221 or LOC100278528 or LOC103637980 or LOC100278528 or AC149810.2_FGP003 or LOC100278528 or LOC100194097 or LOC100278528 or LOC100383086 or LOC100278528 or LOC103635830 or LOC100278528 or GRMZM2G028733 or LOC100278528 or LOC100384307 or LOC100278528 or LOC100193936 or LOC100278528 or GRMZM2G415790 or LOC100278528 or LOC100285328 or LOC100278528 or LOC103634170 or LOC100278528 or LOC103633533 or LOC100278528 or LOC103628953 or LOC100278528 or LOC103629692 or LOC100278528 or GRMZM2G138165 or LOC100278528 or LOC100285671 or LOC100278528 or LOC103626998 or LOC100278528 or LOC100194291 or LOC100278528 or LOC100381623 or LOC100278528 or LOC103627580 or LOC100278528 or LOC100382000 or LOC100278528 or LOC103653200 or LOC100278528 or AC202707.3_FGP002 or LOC100278528 or LOC100272329 or LOC100278528 or LOC103653937 or LOC100278528 or LOC100381748 or LOC100278528 or GRMZM2G418232 or LOC100278528 or LOC103654750 or LOC100278528 or LOC103650275 or LOC100278528 or LOC100194235 or LOC100278528 or LOC103651156 or LOC100278528 or LOC100282385 or LOC100278528 or LOC103645851 or LOC100278528 or GRMZM2G362778 or LOC100278528 or LOC100304268 or LOC100278528 or LOC100193497 or LOC100278528 or LOC103646933 or LOC100278528 or LOC103647570 or LOC100278528 or LOC103647570 or LOC100278528 or LOC100384703 or LOC100278528 or LOC100383827 or LOC100278528 or LOC100274180 or LOC100278528 or LOC100274352 or LOC100278528 or LOC100216580 or LOC100278528 or GRMZM2G043542 or LOC100278528 or LOC103638427 or LOC100278528 or LOC103642794 or LOC100278528 or LOC103643160 or LOC100278528 or LOC100191319 or LOC100279021 or LOC100304335 or LOC100279021 or LOC100279310 or LOC100279021 or LOC100273091 or LOC100279021 or LOC103643378 or LOC100279021 or LOC100280096 or LOC100279021 or LOC100275356 or LOC100279021 or LOC100383306 or LOC100279021 or LOC100383306 or LOC100279021 or GRMZM2G036186 or LOC100279021 or LOC100282795 or LOC100279021 or LOC100191221 or LOC100279021 or LOC103637980 or LOC100279021 or AC149810.2_FGP003 or LOC100279021 or LOC100194097 or LOC100279021 or LOC100383086 or LOC100279021 or LOC103635830 or LOC100279021 or GRMZM2G028733 or LOC100279021 or LOC100384307 or LOC100279021 or LOC100193936 or LOC100279021 or GRMZM2G415790 or LOC100279021 or LOC100285328 or LOC100279021 or LOC103634170 or LOC100279021 or LOC103633533 or LOC100279021 or LOC103628953 or LOC100279021 or LOC103629692 or LOC100279021 or GRMZM2G138165 or LOC100279021 or LOC100285671 or LOC100279021 or LOC103626998 or LOC100279021 or LOC100194291 or LOC100279021 or LOC100381623 or LOC100279021 or LOC103627580 or LOC100279021 or LOC100382000 or LOC100279021 or LOC103653200 or LOC100279021 or AC202707.3_FGP002 or LOC100279021 or LOC100272329 or LOC100279021 or LOC103653937 or LOC100279021 or LOC100381748 or LOC100279021 or GRMZM2G418232 or LOC100279021 or LOC103654750 or LOC100279021 or LOC103650275 or LOC100279021 or LOC100194235 or LOC100279021 or LOC103651156 or LOC100279021 or LOC100282385 or LOC100279021 or LOC103645851 or LOC100279021 or GRMZM2G362778 or LOC100279021 or LOC100304268 or LOC100279021 or LOC100193497 or LOC100279021 or LOC103646933 or LOC100279021 or LOC103647570 or LOC100279021 or LOC103647570 or LOC100279021 or LOC100384703 or LOC100279021 or LOC100383827 or LOC100279021 or LOC100274180 or LOC100279021 or LOC100274352 or LOC100279021 or LOC100216580 or LOC100279021 or GRMZM2G043542 or LOC100279021 or LOC103638427 or LOC100279021 or LOC103642794 or LOC100279021 or LOC103643160 or LOC100279021 or LOC100191319 or LOC100304335 or LOC100279310 or LOC100304335 or LOC100273091 or LOC100304335 or LOC103643378 or LOC100304335 or LOC100280096 or LOC100304335 or LOC100275356 or LOC100304335 or LOC100383306 or LOC100304335 or LOC100383306 or LOC100304335 or GRMZM2G036186 or LOC100304335 or LOC100282795 or LOC100304335 or LOC100191221 or LOC100304335 or LOC103637980 or LOC100304335 or AC149810.2_FGP003 or LOC100304335 or LOC100194097 or LOC100304335 or LOC100383086 or LOC100304335 or LOC103635830 or LOC100304335 or GRMZM2G028733 or LOC100304335 or LOC100384307 or LOC100304335 or LOC100193936 or LOC100304335 or GRMZM2G415790 or LOC100304335 or LOC100285328 or LOC100304335 or LOC103634170 or LOC100304335 or LOC103633533 or LOC100304335 or LOC103628953 or LOC100304335 or LOC103629692 or LOC100304335 or GRMZM2G138165 or LOC100304335 or LOC100285671 or LOC100304335 or LOC103626998 or LOC100304335 or LOC100194291 or LOC100304335 or LOC100381623 or LOC100304335 or LOC103627580 or LOC100304335 or LOC100382000 or LOC100304335 or LOC103653200 or LOC100304335 or AC202707.3_FGP002 or LOC100304335 or LOC100272329 or LOC100304335 or LOC103653937 or LOC100304335 or LOC100381748 or LOC100304335 or GRMZM2G418232 or LOC100304335 or LOC103654750 or LOC100304335 or LOC103650275 or LOC100304335 or LOC100194235 or LOC100304335 or LOC103651156 or LOC100304335 or LOC100282385 or LOC100304335 or LOC103645851 or LOC100304335 or GRMZM2G362778 or LOC100304335 or LOC100304268 or LOC100304335 or LOC100193497 or LOC100304335 or LOC103646933 or LOC100304335 or LOC103647570 or LOC100304335 or LOC103647570 or LOC100304335 or LOC100384703 or LOC100304335 or LOC100383827 or LOC100304335 or LOC100274180 or LOC100304335 or LOC100274352 or LOC100304335 or LOC100216580 or LOC100304335 or GRMZM2G043542 or LOC100304335 or LOC103638427 or LOC100304335 or LOC103642794 or LOC100304335 or LOC103643160 or LOC100304335 or LOC100191319 or LOC100279310 or LOC100273091 or LOC100279310 or LOC103643378 or LOC100279310 or LOC100280096 or LOC100279310 or LOC100275356 or LOC100279310 or LOC100383306 or LOC100279310 or LOC100383306 or LOC100279310 or GRMZM2G036186 or LOC100279310 or LOC100282795 or LOC100279310 or LOC100191221 or LOC100279310 or LOC103637980 or LOC100279310 or AC149810.2_FGP003 or LOC100279310 or LOC100194097 or LOC100279310 or LOC100383086 or LOC100279310 or LOC103635830 or LOC100279310 or GRMZM2G028733 or LOC100279310 or LOC100384307 or LOC100279310 or LOC100193936 or LOC100279310 or GRMZM2G415790 or LOC100279310 or LOC100285328 or LOC100279310 or LOC103634170 or LOC100279310 or LOC103633533 or LOC100279310 or LOC103628953 or LOC100279310 or LOC103629692 or LOC100279310 or GRMZM2G138165 or LOC100279310 or LOC100285671 or LOC100279310 or LOC103626998 or LOC100279310 or LOC100194291 or LOC100279310 or LOC100381623 or LOC100279310 or LOC103627580 or LOC100279310 or LOC100382000 or LOC100279310 or LOC103653200 or LOC100279310 or AC202707.3_FGP002 or LOC100279310 or LOC100272329 or LOC100279310 or LOC103653937 or LOC100279310 or LOC100381748 or LOC100279310 or GRMZM2G418232 or LOC100279310 or LOC103654750 or LOC100279310 or LOC103650275 or LOC100279310 or LOC100194235 or LOC100279310 or LOC103651156 or LOC100279310 or LOC100282385 or LOC100279310 or LOC103645851 or LOC100279310 or GRMZM2G362778 or LOC100279310 or LOC100304268 or LOC100279310 or LOC100193497 or LOC100279310 or LOC103646933 or LOC100279310 or LOC103647570 or LOC100279310 or LOC103647570 or LOC100279310 or LOC100384703 or LOC100279310 or LOC100383827 or LOC100279310 or LOC100274180 or LOC100279310 or LOC100274352 or LOC100279310 or LOC100216580 or LOC100279310 or GRMZM2G043542 or LOC100279310 or LOC103638427 or LOC100279310 or LOC103642794 or LOC100279310 or LOC103643160 or LOC100279310 or LOC100191319 or LOC100273091 or LOC103643378 or LOC100273091 or LOC100280096 or LOC100273091 or LOC100275356 or LOC100273091 or LOC100383306 or LOC100273091 or LOC100383306 or LOC100273091 or GRMZM2G036186 or LOC100273091 or LOC100282795 or LOC100273091 or LOC100191221 or LOC100273091 or LOC103637980 or LOC100273091 or AC149810.2_FGP003 or LOC100273091 or LOC100194097 or LOC100273091 or LOC100383086 or LOC100273091 or LOC103635830 or LOC100273091 or GRMZM2G028733 or LOC100273091 or LOC100384307 or LOC100273091 or LOC100193936 or LOC100273091 or GRMZM2G415790 or LOC100273091 or LOC100285328 or LOC100273091 or LOC103634170 or LOC100273091 or LOC103633533 or LOC100273091 or LOC103628953 or LOC100273091 or LOC103629692 or LOC100273091 or GRMZM2G138165 or LOC100273091 or LOC100285671 or LOC100273091 or LOC103626998 or LOC100273091 or LOC100194291 or LOC100273091 or LOC100381623 or LOC100273091 or LOC103627580 or LOC100273091 or LOC100382000 or LOC100273091 or LOC103653200 or LOC100273091 or AC202707.3_FGP002 or LOC100273091 or LOC100272329 or LOC100273091 or LOC103653937 or LOC100273091 or LOC100381748 or LOC100273091 or GRMZM2G418232 or LOC100273091 or LOC103654750 or LOC100273091 or LOC103650275 or LOC100273091 or LOC100194235 or LOC100273091 or LOC103651156 or LOC100273091 or LOC100282385 or LOC100273091 or LOC103645851 or LOC100273091 or GRMZM2G362778 or LOC100273091 or LOC100304268 or LOC100273091 or LOC100193497 or LOC100273091 or LOC103646933 or LOC100273091 or LOC103647570 or LOC100273091 or LOC103647570 or LOC100273091 or LOC100384703 or LOC100273091 or LOC100383827 or LOC100273091 or LOC100274180 or LOC100273091 or LOC100274352 or LOC100273091 or LOC100216580 or LOC100273091 or GRMZM2G043542 or LOC100273091 or LOC103638427 or LOC100273091 or LOC103642794 or LOC100273091 or LOC103643160 or LOC100273091 or LOC100191319 or LOC103643378 or LOC100280096 or LOC103643378 or LOC100275356 or LOC103643378 or LOC100383306 or LOC103643378 or LOC100383306 or LOC103643378 or GRMZM2G036186 or LOC103643378 or LOC100282795 or LOC103643378 or LOC100191221 or LOC103643378 or LOC103637980 or LOC103643378 or AC149810.2_FGP003 or LOC103643378 or LOC100194097 or LOC103643378 or LOC100383086 or LOC103643378 or LOC103635830 or LOC103643378 or GRMZM2G028733 or LOC103643378 or LOC100384307 or LOC103643378 or LOC100193936 or LOC103643378 or GRMZM2G415790 or LOC103643378 or LOC100285328 or LOC103643378 or LOC103634170 or LOC103643378 or LOC103633533 or LOC103643378 or LOC103628953 or LOC103643378 or LOC103629692 or LOC103643378 or GRMZM2G138165 or LOC103643378 or LOC100285671 or LOC103643378 or LOC103626998 or LOC103643378 or LOC100194291 or LOC103643378 or LOC100381623 or LOC103643378 or LOC103627580 or LOC103643378 or LOC100382000 or LOC103643378 or LOC103653200 or LOC103643378 or AC202707.3_FGP002 or LOC103643378 or LOC100272329 or LOC103643378 or LOC103653937 or LOC103643378 or LOC100381748 or LOC103643378 or GRMZM2G418232 or LOC103643378 or LOC103654750 or LOC103643378 or LOC103650275 or LOC103643378 or LOC100194235 or LOC103643378 or LOC103651156 or LOC103643378 or LOC100282385 or LOC103643378 or LOC103645851 or LOC103643378 or GRMZM2G362778 or LOC103643378 or LOC100304268 or LOC103643378 or LOC100193497 or LOC103643378 or LOC103646933 or LOC103643378 or LOC103647570 or LOC103643378 or LOC103647570 or LOC103643378 or LOC100384703 or LOC103643378 or LOC100383827 or LOC103643378 or LOC100274180 or LOC103643378 or LOC100274352 or LOC103643378 or LOC100216580 or LOC103643378 or GRMZM2G043542 or LOC103643378 or LOC103638427 or LOC103643378 or LOC103642794 or LOC103643378 or LOC103643160 or LOC103643378 or LOC100191319 or LOC100280096 or LOC100275356 or LOC100280096 or LOC100383306 or LOC100280096 or LOC100383306 or LOC100280096 or GRMZM2G036186 or LOC100280096 or LOC100282795 or LOC100280096 or LOC100191221 or LOC100280096 or LOC103637980 or LOC100280096 or AC149810.2_FGP003 or LOC100280096 or LOC100194097 or LOC100280096 or LOC100383086 or LOC100280096 or LOC103635830 or LOC100280096 or GRMZM2G028733 or LOC100280096 or LOC100384307 or LOC100280096 or LOC100193936 or LOC100280096 or GRMZM2G415790 or LOC100280096 or LOC100285328 or LOC100280096 or LOC103634170 or LOC100280096 or LOC103633533 or LOC100280096 or LOC103628953 or LOC100280096 or LOC103629692 or LOC100280096 or GRMZM2G138165 or LOC100280096 or LOC100285671 or LOC100280096 or LOC103626998 or LOC100280096 or LOC100194291 or LOC100280096 or LOC100381623 or LOC100280096 or LOC103627580 or LOC100280096 or LOC100382000 or LOC100280096 or LOC103653200 or LOC100280096 or AC202707.3_FGP002 or LOC100280096 or LOC100272329 or LOC100280096 or LOC103653937 or LOC100280096 or LOC100381748 or LOC100280096 or GRMZM2G418232 or LOC100280096 or LOC103654750 or LOC100280096 or LOC103650275 or LOC100280096 or LOC100194235 or LOC100280096 or LOC103651156 or LOC100280096 or LOC100282385 or LOC100280096 or LOC103645851 or LOC100280096 or GRMZM2G362778 or LOC100280096 or LOC100304268 or LOC100280096 or LOC100193497 or LOC100280096 or LOC103646933 or LOC100280096 or LOC103647570 or LOC100280096 or LOC103647570 or LOC100280096 or LOC100384703 or LOC100280096 or LOC100383827 or LOC100280096 or LOC100274180 or LOC100280096 or LOC100274352 or LOC100280096 or LOC100216580 or LOC100280096 or GRMZM2G043542 or LOC100280096 or LOC103638427 or LOC100280096 or LOC103642794 or LOC100280096 or LOC103643160 or LOC100280096 or LOC100191319 or LOC100275356 or LOC100383306 or LOC100275356 or LOC100383306 or LOC100275356 or GRMZM2G036186 or LOC100275356 or LOC100282795 or LOC100275356 or LOC100191221 or LOC100275356 or LOC103637980 or LOC100275356 or AC149810.2_FGP003 or LOC100275356 or LOC100194097 or LOC100275356 or LOC100383086 or LOC100275356 or LOC103635830 or LOC100275356 or GRMZM2G028733 or LOC100275356 or LOC100384307 or LOC100275356 or LOC100193936 or LOC100275356 or GRMZM2G415790 or LOC100275356 or LOC100285328 or LOC100275356 or LOC103634170 or LOC100275356 or LOC103633533 or LOC100275356 or LOC103628953 or LOC100275356 or LOC103629692 or LOC100275356 or GRMZM2G138165 or LOC100275356 or LOC100285671 or LOC100275356 or LOC103626998 or LOC100275356 or LOC100194291 or LOC100275356 or LOC100381623 or LOC100275356 or LOC103627580 or LOC100275356 or LOC100382000 or LOC100275356 or LOC103653200 or LOC100275356 or AC202707.3_FGP002 or LOC100275356 or LOC100272329 or LOC100275356 or LOC103653937 or LOC100275356 or LOC100381748 or LOC100275356 or GRMZM2G418232 or LOC100275356 or LOC103654750 or LOC100275356 or LOC103650275 or LOC100275356 or LOC100194235 or LOC100275356 or LOC103651156 or LOC100275356 or LOC100282385 or LOC100275356 or LOC103645851 or LOC100275356 or GRMZM2G362778 or LOC100275356 or LOC100304268 or LOC100275356 or LOC100193497 or LOC100275356 or LOC103646933 or LOC100275356 or LOC103647570 or LOC100275356 or LOC103647570 or LOC100275356 or LOC100384703 or LOC100275356 or LOC100383827 or LOC100275356 or LOC100274180 or LOC100275356 or LOC100274352 or LOC100275356 or LOC100216580 or LOC100275356 or GRMZM2G043542 or LOC100275356 or LOC103638427 or LOC100275356 or LOC103642794 or LOC100275356 or LOC103643160 or LOC100275356 or LOC100191319 or LOC100383306 or LOC100383306 or LOC100383306 or GRMZM2G036186 or LOC100383306 or LOC100282795 or LOC100383306 or LOC100191221 or LOC100383306 or LOC103637980 or LOC100383306 or AC149810.2_FGP003 or LOC100383306 or LOC100194097 or LOC100383306 or LOC100383086.